Purine metabolism - Bacillus sp. CRB-7
KEGG pathway bcrb00230
Organism: Bacillus sp. CRB-7
Derived from the reference map by orthology, which does not show that the pathway is active here.
Only part of this genome's gene assignments is listed here.
Class: Metabolism > Nucleotide metabolism

[Reactions]
  5'-Phosphoribosyl-N-formylglycinamide => 2-(Formamido)-N1-(5'-phosphoribosyl)acetamidine. ATP + 5'-Phosphoribosyl-N-formylglycinamide + L-Glutamine + H2O <=> ADP + Orthophosphate + 2-(Formamido)-N1-(5'-phosphoribosyl)acetamidine + L-Glutamate (R04463, EC 6.3.5.3). Catalysed by phosphoribosylformylglycinamidine synthase subunit PurL: purL (K8M08_12015).
  2-(Formamido)-N1-(5'-phosphoribosyl)acetamidine => Aminoimidazole ribotide. ATP + 2-(Formamido)-N1-(5'-phosphoribosyl)acetamidine <=> ADP + Orthophosphate + Aminoimidazole ribotide (R04208, EC 6.3.3.1). Catalysed by phosphoribosylformylglycinamidine cyclo-ligase: purM (K8M08_12005).
  Xanthosine 5'-phosphate => GMP. ATP + Xanthosine 5'-phosphate + Ammonia <=> AMP + Diphosphate + GMP (R01230, EC 6.3.5.2). Catalysed by GMP synthase (glutamine-hydrolysing): guaA (K8M08_12110).
  Xanthosine 5'-phosphate => GMP. ATP + Xanthosine 5'-phosphate + L-Glutamine + H2O <=> AMP + Diphosphate + GMP + L-Glutamate (R01231, EC 6.3.5.2). Catalysed by GMP synthase (glutamine-hydrolysing): guaA.
  Hypoxanthine => IMP. IMP + Diphosphate <=> Hypoxanthine + 5-Phospho-alpha-D-ribose 1-diphosphate (R01132, EC 2.4.2.8). Catalysed by hypoxanthine phosphoribosyltransferase: hpt (K8M08_13310), hpt (K8M08_16890).
  Xanthine => Xanthosine 5'-phosphate. Xanthosine 5'-phosphate + Diphosphate <=> Xanthine + 5-Phospho-alpha-D-ribose 1-diphosphate (R02142, EC 2.4.2.8). Catalysed by hypoxanthine phosphoribosyltransferase: hpt.
  GMP => IMP. IMP + Ammonia + NADP+ <=> GMP + NADPH + H+ (R01134, EC 1.7.1.7). Catalysed by GMP reductase: guaC (K8M08_13855).
  Guanine => GMP. GMP + Diphosphate <=> Guanine + 5-Phospho-alpha-D-ribose 1-diphosphate (R01229, EC 2.4.2.8). Catalysed by hypoxanthine phosphoribosyltransferase: hpt.
  alpha-D-Ribose 1-phosphate <=> D-Ribose 5-phosphate (R01057, EC 5.4.2.7). Catalysed by phosphopentomutase: deoB (K8M08_20565).
  2',3'-Cyclic AMP => 3'-AMP. 2',3'-Cyclic AMP + H2O <=> 3'-AMP (R03537, EC 3.1.4.16). Catalysed by 2',3'-cyclic-nucleotide 2'-phosphodiesterase / 3'-nucleotidase: cpdB (K8M08_20390).
  3'-AMP => Adenosine. 3'-AMP + H2O <=> Adenosine + Orthophosphate (R01562, EC 3.1.3.6). Catalysed by 2',3'-cyclic-nucleotide 2'-phosphodiesterase / 3'-nucleotidase: cpdB.
  2',3'-Cyclic GMP => Guanosine 3'-phosphate. 2',3'-Cyclic GMP + H2O <=> Guanosine 3'-phosphate (R05135, EC 3.1.4.16). Catalysed by 2',3'-cyclic-nucleotide 2'-phosphodiesterase / 3'-nucleotidase: cpdB.
  Guanosine 3'-phosphate => Guanosine. Guanosine 3'-phosphate + H2O <=> Guanosine + Orthophosphate (R02148, EC 3.1.3.6). Catalysed by 2',3'-cyclic-nucleotide 2'-phosphodiesterase / 3'-nucleotidase: cpdB.
  Adenylyl sulfate => 3'-Phosphoadenylyl sulfate. ATP + Adenylyl sulfate <=> ADP + 3'-Phosphoadenylyl sulfate (R00509, EC 2.7.1.25). Catalysed by adenylylsulfate kinase: cysC (K8M08_06695).

[Modules complete in this genome]
  De novo purine biosynthesis, PRPP + glutamine => IMP (M00048)
